# De Novo Triacylglycerol Biosynthesis TG(20:1(11Z)/22:2(13Z,16Z)/20:2(11Z,14Z)) (SMP0160144)

Organism: Bos taurus
Category: Metabolite Pathway / Metabolic
Propagated by homology from SMP0034494

## Description
A triglyceride (TG, triacylglycerol, TAG, or triacylglyceride) is an ester derived from glycerol and three fatty acids. Triglycerides are the main constituents of body fat in humans and other animals, as well as vegetable fat. They are also present in the blood to enable the bidirectional transference of adipose fat and blood glucose from the liver, and are a major component of human skin oils. (Wikipedia) De novo biosynthesis of triglycerides is also known as the phosphatidic acid pathway, and it is mainly associated with the liver and adipose tissue. All membrane-localized enzymes are coloured dark green in the image. First, dihydroxyacetone phosphate (or glycerone phosphate) from glycolysis is used by the cytosolic enzyme glycerol-3-phosphate dehydrogenase [NAD(+)] to synthesize sn-glycerol 3-phosphate. Second, the mitochondrial outer membrane enzyme glycerol-3-phosphate acyltransferase esterifies an acyl-group to the sn-1 position of sn-glycerol 3-phosphate to form 1-acyl-sn-glycerol 3-phosphate (lysophosphatidic acid or LPA). The next three steps are localized to the endoplasmic reticulum membrane. The enzyme 1-acyl-sn-glycerol-3-phosphate acyltransferase converts LPA into phosphatidic acid (1,2-diacyl-sn-glycerol 3-phosphate) by esterifying an acyl-group to the sn-2 position of the glycerol backbone. Next, magnesium-dependent phosphatidate phosphatase catalyzes the conversion of phosphatidic acid into diacylglycerol. Last, the enzyme diacylglycerol O-acyltransferase synthesizes triacylglycerol from diacylglycerol and a fatty acyl-CoA.

## Reactions among these elements
1. Dihydroxyacetone phosphate + NADH => Glycerol 3-phosphate + NAD; catalyst: Glycerol-3-phosphate dehydrogenase [NAD(+)], cytoplasmic (GPD1)
2. Gondoyl-CoA + Glycerol 3-phosphate => Coenzyme A + LysoPA(20:1(11Z)/0:0); catalyst: Glycerol-3-phosphate acyltransferase (GNPAT)
3. LysoPA(20:1(11Z)/0:0) + Docosadienoyl-CoA => Coenzyme A + PA(20:1(11Z)/22:2(13Z,16Z)); catalyst: 1-Acyl-sn-glycerol-3-phosphate acyltransferase (AGPAT1)
4. PA(20:1(11Z)/22:2(13Z,16Z)) + Water => DG(20:1(11Z)/22:2(13Z,16Z)/0:0) + Phosphate; catalyst: Phosphatidate phosphatase
5. DG(20:1(11Z)/22:2(13Z,16Z)/0:0) + Eicosadienoyl-CoA => TG(20:1(11Z)/22:2(13Z,16Z)/20:2(11Z,14Z)) + Coenzyme A; catalyst: Diacylglycerol O-acyltransferase

## Proteins
Glycerol-3-phosphate dehydrogenase [NAD(+)], cytoplasmic (GPD1, Q5EA88)

## Metabolites
Coenzyme A; DG(20:1(11Z)/22:2(13Z,16Z)/0:0); Dihydroxyacetone phosphate; Docosadienoyl-CoA; Eicosadienoyl-CoA; Glycerol 3-phosphate; Gondoyl-CoA; Hydrogen Ion; LysoPA(20:1(11Z)/0:0); NAD; NADH; PA(20:1(11Z)/22:2(13Z,16Z)); Phosphate; TG(20:1(11Z)/22:2(13Z,16Z)/20:2(11Z,14Z)); Water

## References
PMID 16305752, PMID 16276094, PMID 11860120, PMID 19393038, PMID 11827942, PMID 12077321